One subsystem of MEint1363 (joshamilton/Hamilton_acI_2017), a genome-scale metabolic model of an organism or community that the file does not name: 14 reactions and 14 genes.
The model file names no subsystems; reactions are grouped by the subsystem or pathway that their identifiers have in BiGG, VMH, KEGG or MetaCyc, so a group may be only a fragment of its pathway.

- Phosphoenolpyruvate + D-Erythrose4-phosphate → DAHP in the cytosol. Phosphoenolpyruvate:D-erythrose-4-phosphate (EC 2.5.1.54, 4.1.2.15), encoded by unknown genes and MEint1363_CDS_1588.
- DAHP → 5-Dehydroquinate in the cytosol. 2-Dehydro-3-deoxy-D-arabino-heptonate 7-phosphate phosphate-lyase (EC 4.2.3.4), encoded by MEint1363_CDS_1765.
- 5-Dehydroquinate → 3-Dehydroshikimate in the cytosol. 3-Dehydroquinate hydro-lyase (EC 4.2.1.10), encoded by MEint1363_CDS_1764.
- Shikimate ⇌ 3-Dehydroshikimate in the cytosol. Shikimate:NADP+ 5-oxidoreductase (EC 1.1.1.25, 1.1.1.282), encoded by MEint1363_CDS_1768.
- 1-(2-carboxyphenylamino)-1-deoxyribulose 5-phosphate → Indoleglycerol phosphate in the cytosol. 1-(2-Carboxyphenylamino)-1-deoxy-D-ribulose-5-phosphate (EC 4.1.1.48), encoded by MEint1363_CDS_1563.
- Indoleglycerol phosphate ⇌ Glyceraldehyde3-phosphate + indol in the cytosol. (1S,2R)-1-C-(indol-3-yl)glycerol 3-phosphate (EC 4.1.2.8, 4.2.1.20), encoded by MEint1363_CDS_1561 and MEint1363_CDS_1562.
- L-Serine + indol → L-Tryptophan in the cytosol. L-Serine hydro-lyase (adding indoleglycerol-phosphate) (EC 4.2.1.122, 4.2.1.20), encoded by MEint1363_CDS_1561 and MEint1363_CDS_1562.
- Prephenate → Phenylpyruvate in the cytosol. Prephenate hydro-lyase (decarboxylating) (EC 4.2.1.51, 4.2.1.91), encoded by MEint1363_CDS_1032.
- Shikimate ⇌ 3-phosphoshikimate in the cytosol. ATP:shikimate 3-phosphotransferase (EC 2.7.1.71), encoded by MEint1363_CDS_1766.
- Phosphoenolpyruvate + 3-phosphoshikimate ⇌ 5-O--1-Carboxyvinyl-3-phosphoshikimate in the cytosol. Phosphoenolpyruvate:3-phosphoshikimate (EC 2.5.1.19), encoded by MEint1363_CDS_1828.
- 5-O--1-Carboxyvinyl-3-phosphoshikimate → Chorismate in the cytosol. 5-O-(1-Carboxyvinyl)-3-phosphoshikimate phosphate-lyase (EC 4.2.3.5), encoded by MEint1363_CDS_1767.
- Chorismate → Pyruvate + Anthranilate in the cytosol. Chorismate pyruvate-lyase (amino-accepting) (EC 4.1.3.27), encoded by MEint1363_CDS_1036 and MEint1363_CDS_1565.
- Anthranilate + PRPP → N-5-phosphoribosyl-anthranilate in the cytosol. N-(5-Phospho-D-ribosyl)anthranilate:pyrophosphate (EC 2.4.2.18), encoded by MEint1363_CDS_1366.
- Chorismate → Pyruvate + Anthranilate in the cytosol. Chorismate pyruvate-lyase (amino-accepting) (EC 4.1.3.27), encoded by MEint1363_CDS_1036 and MEint1363_CDS_1565.

Subsystem: Phenylalanine, tyrosine and tryptophan biosynthesis